Sulfur metabolism in an organism or community that the file does not name
Subsystem of lane121s003980_megahit (franciscozorrilla/soil_auxo), a genome-scale metabolic model of an organism or community that the file does not name. It holds 3 reactions.
The model file names no subsystems; reactions are grouped by the subsystem or pathway that their identifiers have in BiGG, VMH, KEGG or MetaCyc, so a group may be only a fragment of its pathway.

1. Metanesulfonate reductase  NADPH2, EC 1.8.2.2
   Methanethiol + 3 H2O + 3 NADP+ <=> 4 H+ + Methanesulfonate + 3 NADPH  (cytosol)

2. PAPSSH, EC 3.6.2.2
   2 H+ + Adenosine 3',5'-bisphosphate + Sulfate <=> H2O + 3'-Phosphoadenylyl sulfate  (cytosol)

3. Thiosulfate Reductase, EC 2.8.1.3
   Oxidized glutathione + Hydrogen sulfide + Sulfite => 2 Reduced glutathione + Thiosulfate  (cytosol)